AGORA2 Escherichia coli DEC12C: Glutamate metabolism
Organism: Escherichia coli DEC12C
13 reactions and 25 genes.

reaction | equation | compartment | EC | gene rule | PMID
GLUHL: D-Glutamate hydro-lyase (cyclizing) | D-Glutamate <=> 5-Oxo-D-proline + H2O | cytosol | - | BC87_RS09015 | -
GLUR: glutamate racemase | D-Glutamate <=> L-glutamate | cytosol | 5.1.1.3 | 868193.3.371.peg or 868193.3.5236.peg | -
ABTAr: 4-aminobutyrate transaminase | 4-Aminobutanoate + 2-Oxoglutarate <=> L-glutamate + Succinic semialdehyde | cytosol | 2.6.1.19 | BC87_RS08860 or BC87_RS16415 | -
ALATA_L: L-Alanine Transaminase | 2-Oxoglutarate + L-alanine <=> L-glutamate + Pyruvate | cytosol | 2.6.1.2 | 868193.3.3284.peg | -
G1PT: ATP:L-glutamate 1-phosphotransferase | ATP + L-glutamate + H+ <=> ADP + L-Glutamyl 1-phosphate | cytosol | - | BC87_RS07425 or WP_000111269.1 | -
GLNS: Glutamine Synthetase | ATP + L-glutamate + Ammonium => ADP + L-glutamine + H+ + phosphate | cytosol | 6.3.1.2 | 868193.3.5124_18.peg | -
GLUN: glutaminase | L-glutamine + H2O => L-glutamate + Ammonium | cytosol | 1.4.1.13, 1.4.7.1, 3.5.1.2, 3.5.1.38, 4.3.3.6, 6.3.4.2, 6.3.5.2, 6.3.5.4, 6.3.5.5 | 868193.3.1038.peg or 868193.3.2292.peg | -
GLUDC: Glutamate Decarboxylase | L-glutamate + H+ => 4-Aminobutanoate + CO2 | cytosol | 4.1.1.15 | (BC87_RS15505 or BC87_RS04430 or BC87_RS29175) or (WP_001295380.1 or WP_000978617.1) | -
GLUDy: glutamate dehydrogenase (NADP) | L-glutamate + H2O + NADP+ <=> 2-Oxoglutarate + H+ + NADPH + Ammonium | cytosol | 1.4.1.4 | 868193.3.2515_8.peg | -
GLUOX: L-Glutamate:NADP+ oxidoreductase (transaminating) | 2 L-glutamate + NADP+ <=> 2-Oxoglutarate + L-glutamine + H+ + NADPH | cytosol | 1.4.1.13 | (BC87_RS08955 or BC87_RS05915) and (BC87_RS05920 or BC87_RS05925) | -
GLUSx: glutamate synthase (NADH2) | 2-Oxoglutarate + L-glutamine + H+ + NADH => 2 L-glutamate + NAD+ | cytosol | 1.4.1.13 | 868193.3.4427_1.peg or 868193.3.4428_1.peg or 868193.3.4429_2.peg | -
P5CD: 1-pyrroline-5-carboxylate dehydrogenase | 1-Pyrroline-5-carboxylate + 2 H2O + NAD+ => L-glutamate + H+ + NADH | cytosol | 1.5.1.12 | BC87_RS17780 | -
PUTA3: 1-pyrroline-5-carboxylate dehydrogenase | L-Glutamate 5-semialdehyde + H2O + NAD+ => L-glutamate + 2 H+ + NADH | cytosol | 1.5.1.12 | BC87_RS17780 | -